Path2Models BMID000000141604: Glutathione metabolism
Organism: Salinispora tropica (strain ATCC BAA-916 / DSM 44818 / CNB-440)
13 reactions and 19 genes.
The model assigns no subsystems; reactions are grouped by the KEGG pathway of their KEGG reaction, so a group may be only a fragment of its pathway. Arrows are two-way because the pipeline did not curate directions.

- CO(2) + D-ribulose 5-phosphate(2-) + NADPH ⇌ 6-phosphonatooxy-D-gluconate + NADP(+) in the intracellular. 6-phospho-D-gluconate:NADP+ 2-oxidoreductase (decarboxylating) (EC 1.1.1.-, 1.1.1.44), encoded by gnd or gndA or MetaCyc_GI49_4_MONOMER or MetaCyc_GI49_3485_MONOMER.
- H(+) + 6-phospho-2-dehydro-D-gluconate(3-) + NADPH ⇌ 6-phosphonatooxy-D-gluconate + NADP(+) in the intracellular. 6-phospho-D-gluconate:NADP+ 2-oxidoreductase (EC 1.1.1.43), encoded by MetaCyc_GI49_1257_MONOMER.
- H(+) + 6-O-phosphono-D-glucono-1,5-lactone + NADPH ⇌ NADP(+) + beta-D-glucose 6-phosphate(2-) in the intracellular. D-glucose-6-phosphate:NADP+ 1-oxidoreductase (EC 1.1.1.49), encoded by STROP_RS08415 or zwf or MetaCyc_GI49_1698_MONOMER or MetaCyc_GI49_3127_MONOMER.
- CO(2) + 2-oxoglutarate + NADPH ⇌ NADP(+) + isocitrate(3-) in the intracellular. Isocitrate:NADP+ oxidoreductase (decarboxylating) (EC 1.1.1.42), encoded by STROP_RS19075.
- H2O + R-S-Glutathione ⇌ H(+) + R-S-Cysteinylglycine + L-glutamate in the intracellular. (5-Glutamyl)-peptide:amino-acid 5-glutamyltransferase (EC 2.3.2.2), encoded by ggt.
- H2O + R-S-Cysteinylglycine ⇌ S-alkyl-L-cysteine + glycine in the intracellular. R04951 (EC 3.4.11.1, 3.4.11.2, 3.4.11.23, 3.4.13.-), encoded by pepN or pepN or STROP_RS03585 or STROP_RS16620.
- H2O + L-cysteinylglycine ⇌ glycine + L-cysteine zwitterion in the intracellular. L-cysteinylglycine dipeptidase (EC 3.4.11.1, 3.4.11.2, 3.4.11.23, 3.4.13.-, 3.4.13.18, 3.4.13.3), encoded by pepN or pepN or STROP_RS03585 or STROP_RS16620.
- H(+) + L-gamma-glutamyl-L-cysteinate(1-) + ADP + phosphate ⇌ ATP + L-cysteine zwitterion + L-glutamate in the intracellular. L-glutamate:L-cysteine gamma-ligase (ADP-forming) (EC 6.3.2.2), encoded by STROP_RS10635 or MetaCyc_GI49_2147_MONOMER or MetaCyc_GI49_2576_MONOMER.
- H2O + glutathione ⇌ L-cysteinylglycine + L-glutamate in the intracellular. glutathione gamma-glutamylaminopeptidase (EC 2.3.2.2, 3.4.11.4, 3.4.19.13), encoded by ggt.
- H(+) + an L-amino acid + glutathione ⇌ 5-L-glutamyl amino acid + L-cysteinylglycine in the intracellular. glutathione:L-amino-acid 5-glutamyltransferase (EC 2.3.2.2), encoded by ggt or MetaCyc_GI49_2480_MONOMER.
- H(+) + an L-amino acid + 5-oxo-L-prolinate ⇌ 5-L-glutamyl amino acid in the intracellular. (5-L-Glutamyl)-L-amino-acid 5-glutamyltransferase (cyclizing) (EC 2.3.2.4), no gene assigned.
- 2 H2O + ATP + 5-oxo-L-prolinate ⇌ H(+) + ADP + L-glutamate + phosphate in the intracellular. 5-oxo-L-proline amidohydrolase (ATP-hydrolysing) (EC 3.5.2.9), no gene assigned.
- H(+) + glutathione + ADP + phosphate ⇌ glycine + ATP + L-gamma-glutamyl-L-cysteinate(1-) in the intracellular. gamma-L-glutamyl-L-cysteine:glycine ligase (ADP-forming) (EC 6.3.2.3), encoded by MetaCyc_GI49_931_MONOMER.

Genes: gnd, gndA, MetaCyc_GI49_4_MONOMER, MetaCyc_GI49_3485_MONOMER, STROP_RS08415, zwf, MetaCyc_GI49_1698_MONOMER, MetaCyc_GI49_3127_MONOMER, pepN, STROP_RS03585, STROP_RS16620, ggt, STROP_RS19075, STROP_RS10635, MetaCyc_GI49_2147_MONOMER, MetaCyc_GI49_2576_MONOMER, MetaCyc_GI49_2480_MONOMER, MetaCyc_GI49_1257_MONOMER, MetaCyc_GI49_931_MONOMER